Transport in Yersinia enterocolitica subsp enterocolitica 8081
Subsystem of EMBL GEMs Yersinia enterocolitica subsp enterocolitica 8081, a genome-scale metabolic model of Yersinia enterocolitica subsp enterocolitica 8081. It holds 78 reactions and 98 genes.
The model file names no subsystems; reactions are grouped by the subsystem or pathway that their identifiers have in BiGG, VMH, KEGG or MetaCyc, so a group may be only a fragment of its pathway.

1. 2 Phosphoglycolate transport inout via proton symport (2PGLYCt6)
   H+ [extracellular space] + 2-Phosphoglycolate [extracellular space] <=> 2-Phosphoglycolate [cytosol] + H+ [cytosol]

2. 4-hydroxy-L-threonine transport (4HTHRtex)
   4-Hydroxy-L-threonine [extracellular space] <=> 4-Hydroxy-L-threonine [periplasm]
   Genes: YP_001005857.1 or YP_001006671.1 or YP_001007045.1 or YP_001008247.1

3. N-Acetyl-D-glucosamine transport via PEP:Pyr PTS (ACGApts)
   Phosphoenolpyruvate [cytosol] + N-Acetyl-D-glucosamine [extracellular space] => N-Acetyl-D-glucosamine 6-phosphate [cytosol] + Pyruvate [cytosol]
   Genes: YP_001005530.1 and YP_001005531.1 and YP_001005532.1 and YP_001005932.1

4. Acetoin efflux  via ABC system (ACTNabc1)
   ATP [cytosol] + H2O [cytosol] + R Acetoin [cytosol] => ADP [cytosol] + H+ [cytosol] + Phosphate [cytosol] + R Acetoin [extracellular space]

5. Adenosine transport in via proton symport (ADNt2)
   Adenosine [extracellular space] + H+ [extracellular space] => Adenosine [cytosol] + H+ [cytosol]
   Genes: YP_001004447.1 or YP_001004927.1

6. Agmatine/putrescine antiporter (periplasm) (AGMPTRCtpp)
   Putrescine [cytosol] + Agmatine [periplasm] <=> Agmatine [cytosol] + Putrescine [periplasm]
   Genes: YP_001006039.1

7. L-arabinose transport via ABC system (ARBabc), EC 3.6.3.17
   ATP [cytosol] + H2O [cytosol] + L-Arabinose [extracellular space] => ADP [cytosol] + L-Arabinose [cytosol] + H+ [cytosol] + Phosphate [cytosol]
   Genes: YP_001005159.1 and YP_001006255.1 and YP_001006257.1

8. Arbutin transport via PEPPyr PTS (ARBTpts)
   Phosphoenolpyruvate [cytosol] + Arbutin [extracellular space] => Arbutin 6-phosphate [cytosol] + Pyruvate [cytosol]
   Genes: YP_001006346.1 and YP_001007492.1 and YP_001007917.1

9. L aspartate reversible transport via proton symport (ASPt2r)
   L-Aspartate [extracellular space] + H+ [extracellular space] <=> L-Aspartate [cytosol] + H+ [cytosol]
   Genes: YP_001008188.1

10. Calcium efflux  via ABC system (CA2abc1), EC 3.6.3, 3.6.3.8
   ATP [cytosol] + Calcium [cytosol] + H2O [cytosol] => ADP [cytosol] + H+ [cytosol] + Phosphate [cytosol] + Calcium [extracellular space]
   Genes: YP_001004943.1

11. Cadminum transport out via antiport (CD2t4)
   Cadmium [cytosol] + H+ [extracellular space] + Potassium [extracellular space] => H+ [cytosol] + Potassium [cytosol] + Cadmium [extracellular space]

12. Cellobiose transport via PEP:Pyr PTS (CELLBpts_1)
   Phosphoenolpyruvate [cytosol] + Cellobiose [extracellular space] => Pyruvate [periplasm] + 6pgg c [cytosol]
   Genes: YP_001008244.1

13. L-carnitine transport via ABC system (CRNabc)
   ATP [cytosol] + H2O [cytosol] + L-Carnitine [extracellular space] => ADP [cytosol] + L-Carnitine [cytosol] + H+ [cytosol] + Phosphate [cytosol]

14. Cytosine transport in via proton symport (CSNt2)
   Cytosine [extracellular space] + H+ [extracellular space] => Cytosine [cytosol] + H+ [cytosol]
   Genes: YP_001006210.1

15. Cytidine transport in via proton symport (CYTDt2)
   Cytidine [extracellular space] + H+ [extracellular space] => Cytidine [cytosol] + H+ [cytosol]
   Genes: YP_001004447.1 or YP_001004927.1

16. D-alanine transport via proton symport (DALAt2r)
   D-Alanine [extracellular space] + H+ [extracellular space] <=> D-Alanine [cytosol] + H+ [cytosol]
   Genes: YP_001006207.1

17. Dodecanoate transport via proton symport (DDCAt2pp)
   Dodecanoate (n-C12:0) [periplasm] + H+ [periplasm] => Dodecanoate (n-C12:0) [cytosol] + H+ [cytosol]
   Genes: YP_001008373.1

18. D-serine transport via proton symport (DSERt2)
   H+ [extracellular space] + D-Serine [extracellular space] <=> H+ [cytosol] + D-Serine [cytosol]
   Genes: YP_001006207.1

19. 1-deoxy-d-xyluose transport (DXYLUDtex)
   1-deoxy-D-xylulose [extracellular space] <=> 1-deoxy-D-xylulose [periplasm]
   Genes: YP_001005857.1 or YP_001006671.1 or YP_001007045.1 or YP_001008247.1

20. Ferric iron uptake, plasma membrane (FE3t)
   Fe3+ [extracellular space] => Fe3+ [cytosol]
   Genes: YP_001006193.1 or (YP_001006194.1 and YP_001006195.1 and YP_001006704.1)

21. D-fructose transport via PEP:Pyr PTS (FRUpts)
   Phosphoenolpyruvate [cytosol] + D-Fructose [extracellular space] => D-Fructose 1-phosphate [cytosol] + Pyruvate [cytosol]
   Genes: YP_001007915.1 or (YP_001007492.1 and YP_001007915.1 and YP_001007917.1)

22. Fumarate reversible transport via symport (FUMt2r)
   Fumarate [extracellular space] + H+ [extracellular space] <=> Fumarate [cytosol] + H+ [cytosol]
   Genes: YP_001007975.1 or YP_001008188.1

23. D-galactose transport via ABC system (GALabc), EC 3.6.3.17
   ATP [cytosol] + H2O [cytosol] + D-Galactose [extracellular space] => ADP [cytosol] + D-Galactose [cytosol] + H+ [cytosol] + Phosphate [cytosol]
   Genes: YP_001007002.1 and YP_001007003.1 and YP_001007004.1

24. D-galactonate transport via proton symport, reversible (GALCTNt2r)
   D-Galactonate [extracellular space] + H+ [extracellular space] <=> D-Galactonate [cytosol] + H+ [cytosol]

25. D-galacturonate transport via proton symport, reversible (GALURt2r)
   D-Galacturonate [extracellular space] + H+ [extracellular space] <=> D-Galacturonate [cytosol] + H+ [cytosol]
   Genes: YP_001007530.1

26. D-glucosamine transport via PEP:Pyr PTS (GAMpts)
   Phosphoenolpyruvate [cytosol] + D-Glucosamine [extracellular space] => D-Glucosamine 6-phosphate [cytosol] + Pyruvate [cytosol]
   Genes: YP_001005151.1 and YP_001005152.1 and YP_001005531.1 and YP_001005532.1 and YP_001006053.1

27. D-gluconate transport via proton symport, reversible (GLCNt2r)
   D-Gluconate [extracellular space] + H+ [extracellular space] <=> D-Gluconate [cytosol] + H+ [cytosol]
   Genes: YP_001008165.1

28. D-glucose transport via PEP:Pyr PTS (GLCpts)
   Phosphoenolpyruvate [cytosol] + D-Glucose [extracellular space] => D-Glucose 6-phosphate [cytosol] + Pyruvate [cytosol]
   Genes: (YP_001005530.1 and YP_001005531.1 and YP_001005532.1 and YP_001005932.1) or (YP_001005530.1 and YP_001005531.1 and YP_001005532.1 and YP_001006263.1) or (YP_001005151.1 and YP_001005152.1 and YP_001005531.1 and YP_001005532.1 and YP_001006053.1)

29. D-glucuronate transport via proton symport, reversible (GLCURt2r)
   D-Glucuronate [extracellular space] + H+ [extracellular space] <=> D-Glucuronate [cytosol] + H+ [cytosol]
   Genes: YP_001007530.1

30. L-glutamine transport via ABC system (GLNabc), EC 3.6.3.21
   ATP [cytosol] + H2O [cytosol] + L-Glutamine [extracellular space] => ADP [cytosol] + L-Glutamine [cytosol] + H+ [cytosol] + Phosphate [cytosol]
   Genes: (YP_001007034.1 and YP_001007035.1 and YP_001007036.1) or (YP_001005145.1 and YP_001008324.1 and YP_001008325.1 and YP_001008326.1)

31. L glutamate transport via proton symport  reversible (GLUt2r)
   L-Glutamate [extracellular space] + H+ [extracellular space] <=> L-Glutamate [cytosol] + H+ [cytosol]
   Genes: YP_001008188.1

32. Na+/glutamate symport (GLUt4)
   L-Glutamate [extracellular space] + Sodium [extracellular space] => L-Glutamate [cytosol] + Sodium [cytosol]
   Genes: YP_001006140.1 or YP_001008188.1

33. Glycerol 3 phosphate transport in via proton symport (GLY3Pt2)
   Glycerol 3-phosphate [extracellular space] + H+ [extracellular space] => Glycerol 3-phosphate [cytosol] + H+ [cytosol]
   Genes: YP_001008228.1

34. Glycine transport via ABC system (GLYabcpp)
   ATP [cytosol] + H2O [cytosol] + Glycine [periplasm] => ADP [cytosol] + Glycine [cytosol] + H+ [cytosol] + Phosphate [cytosol]
   Genes: YP_001007981.1 and YP_001007982.1 and YP_001007983.1 and YP_001007984.1

35. Glycerol-3-phosphate : phosphate antiporter (GLYC3Pt6)
   Phosphate [cytosol] + Glycerol 3-phosphate [extracellular space] => Glycerol 3-phosphate [cytosol] + Phosphate [extracellular space]
   Genes: YP_001004598.1 or YP_001008228.1

36. Mercury transport (HGt)
   Hg2+ [extracellular space] <=> Hg2+ [cytosol]

37. L histidine reversible transport via proton symport (HISt2r)
   H+ [extracellular space] + L-Histidine [extracellular space] <=> H+ [cytosol] + L-Histidine [cytosol]
   Genes: YP_001005043.1

38. Ydroxyphenylacetate transport in via proton symporter (HPACt2r)
   H+ [extracellular space] + 4-Hydroxyphenylacetate [extracellular space] <=> H+ [cytosol] + 4-Hydroxyphenylacetate [cytosol]
   Genes: YP_001007775.1

39. Hydroquinone transport inout via proton symport (HQNt6)
   H+ [extracellular space] + Hydroquinone [extracellular space] <=> H+ [cytosol] + Hydroquinone [cytosol]

40. Inositol transport in via proton symport (INSTt2)
   H+ [extracellular space] + Myo-Inositol [extracellular space] <=> H+ [cytosol] + Myo-Inositol [cytosol]
   Genes: YP_001006833.1

41. Lactose transport via ABC system (import) (LCTSabc)
   ATP [cytosol] + H2O [cytosol] + Lactose [extracellular space] => ADP [cytosol] + H+ [cytosol] + Lactose [cytosol] + Phosphate [cytosol]
   Genes: YP_001006143.1 and YP_001006145.1 and YP_001006146.1

42. L malate reversible transport via proton symport (MALt2r)
   H+ [extracellular space] + L-Malate [extracellular space] <=> H+ [cytosol] + L-Malate [cytosol]
   Genes: YP_001007975.1 or YP_001008188.1

43. Namalate symporter (MALt4)
   L-Malate [extracellular space] + Sodium [extracellular space] => L-Malate [cytosol] + Sodium [cytosol]
   Genes: YP_001006714.1

44. Maltose transport via PEP:Pyr PTS (MALTpts)
   Phosphoenolpyruvate [cytosol] + Maltose [extracellular space] => Maltose 6'-phosphate [cytosol] + Pyruvate [cytosol]
   Genes: (YP_001007376.1 and YP_001007492.1 and YP_001007917.1) or (YP_001005530.1 and YP_001005531.1 and YP_001005532.1 and YP_001006263.1 and YP_001008242.1)

45. D-mannose transport via PEP:Pyr PTS (MANpts)
   Phosphoenolpyruvate [cytosol] + D-Mannose [extracellular space] => D-Mannose 6-phosphate [cytosol] + Pyruvate [cytosol]
   Genes: (YP_001007492.1 and YP_001007915.1 and YP_001007917.1) or (YP_001005151.1 and YP_001005152.1 and YP_001005531.1 and YP_001005532.1 and YP_001006053.1)

46. L-methionine transport via ABC system (METabc)
   ATP [cytosol] + H2O [cytosol] + L-Methionine [extracellular space] => ADP [cytosol] + H+ [cytosol] + L-Methionine [cytosol] + Phosphate [cytosol]
   Genes: YP_001007428.1 and YP_001007429.1 and YP_001008315.1

47. Magnesium transport in/out via permease (no H+) (MGt5)
   Magnesium [extracellular space] => Magnesium [cytosol]
   Genes: YP_001005446.1 or YP_001006349.1

48. Manganese transport via ABC system (MNabc), EC 3.6.3.35
   ATP [cytosol] + H2O [cytosol] + Mn2+ [extracellular space] => ADP [cytosol] + H+ [cytosol] + Mn2+ [cytosol] + Phosphate [cytosol]
   Genes: YP_001006665.1 or (YP_001007292.1 and YP_001007293.1 and YP_001007294.1)

49. Mannitol transport via PEP:Pyr PTS (MNLpts)
   Phosphoenolpyruvate [cytosol] + D-Mannitol [extracellular space] => D-Mannitol 1-phosphate [cytosol] + Pyruvate [cytosol]
   Genes: YP_001005531.1 and YP_001005532.1 and YP_001008283.1

50. NADH: quinone oxidoreductas, NQR-type (NADHNQR)
   4 H+ [cytosol] + Sodium [cytosol] + NADH [cytosol] + Ubiquinone-8 [cytosol] => NAD+ [cytosol] + Ubiquinol-8 [cytosol] + 3 H+ [periplasm] + Sodium [periplasm]
   Genes: YP_001007391.1 and YP_001007392.1 and YP_001007393.1 and YP_001007394.1 and YP_001007395.1 and YP_001007396.1

51. Nickel transport via ABC system (NIabc), EC 3.6.3.24
   ATP [cytosol] + H2O [cytosol] + Nickel [extracellular space] => ADP [cytosol] + H+ [cytosol] + Nickel [cytosol] + Phosphate [cytosol]
   Genes: YP_001005293.1

52. Octadecanoate transport via proton symport (OCDCAt2pp)
   H+ [periplasm] + Octadecanoate (n-C18:0) [periplasm] => H+ [cytosol] + Octadecanoate (n-C18:0) [cytosol]
   Genes: YP_001005593.1

53. Octadecenoate transport via proton symport (OCDCEAt2pp)
   H+ [periplasm] + Octadecenoate (n-C18:1) [periplasm] => H+ [cytosol] + Octadecenoate (n-C18:1) [cytosol]
   Genes: YP_001005593.1

54. L phenylalanine reversible transport via proton symport (PHEt2r)
   H+ [extracellular space] + L-Phenylalanine [extracellular space] <=> H+ [cytosol] + L-Phenylalanine [cytosol]
   Genes: YP_001005043.1 or YP_001006039.1

55. Phosphate transport in/out via three Na+ symporter (PIt7)
   3 Sodium [extracellular space] + Phosphate [extracellular space] => 3 Sodium [cytosol] + Phosphate [cytosol]
   Genes: YP_001007750.1

56. Raffinose transport in via proton symport (RAFFINt2)
   H+ [extracellular space] + Raffinose [extracellular space] => H+ [cytosol] + Raffinose [cytosol]

57. L serine reversible transport via proton symport (SERt2r)
   H+ [extracellular space] + L-Serine [extracellular space] <=> H+ [cytosol] + L-Serine [cytosol]
   Genes: YP_001004715.1 or YP_001005780.1

58. Sulfate transport in via proton symport (SO4t2)
   H+ [extracellular space] + Sulfate [extracellular space] => H+ [cytosol] + Sulfate [cytosol]
   Genes: YP_001005307.1

59. Sulfur diffusion (St)
   Sulfur [extracellular space] <=> Sulfur [cytosol]
   Genes: none (spontaneous)

60. Succinate efflux via proton symport (SUCCt2b)
   H+ [cytosol] + Succinate [cytosol] => H+ [extracellular space] + Succinate [extracellular space]
   Genes: YP_001006970.1

61. Sulfate transport via ABC system (SULabc), EC 3.6.3.25
   ATP [cytosol] + H2O [cytosol] + Sulfate [extracellular space] => ADP [cytosol] + H+ [cytosol] + Phosphate [cytosol] + Sulfate [cytosol]
   Genes: YP_001006457.1

62. Taurine transport via ABC system (TAURabc), EC 3.6.3.36
   ATP [cytosol] + H2O [cytosol] + Taurine [extracellular space] => ADP [cytosol] + H+ [cytosol] + Phosphate [cytosol] + Taurine [cytosol]
   Genes: YP_001008091.1 and YP_001008092.1 and YP_001008093.1

63. Thymidine transport in via proton symport (THMDt2)
   H+ [extracellular space] + Thymidine [extracellular space] => H+ [cytosol] + Thymidine [cytosol]
   Genes: YP_001004447.1 or YP_001004927.1

64. L threonine reversible transport via proton symport (THRt2r)
   H+ [extracellular space] + L-Threonine [extracellular space] <=> H+ [cytosol] + L-Threonine [cytosol]
   Genes: YP_001004715.1

65. L tryptophan reversible transport via proton symport (TRPt2r)
   H+ [extracellular space] + L-Tryptophan [extracellular space] <=> H+ [cytosol] + L-Tryptophan [cytosol]
   Genes: YP_001005000.1 or YP_001005043.1

66. Thiosulfate transport via ABC system (TSULabc), EC 3.6.3.25
   ATP [cytosol] + H2O [cytosol] + Thiosulfate [extracellular space] => ADP [cytosol] + H+ [cytosol] + Phosphate [cytosol] + Thiosulfate [cytosol]
   Genes: YP_001006457.1

67. Tetradecanoate transport via proton symport (TTDCAt2pp)
   H+ [periplasm] + Tetradecanoate (n-C14:0) [periplasm] => H+ [cytosol] + Tetradecanoate (n-C14:0) [cytosol]
   Genes: YP_001008373.1

68. L tyrosine reversible transport via proton symport (TYRt2r)
   H+ [extracellular space] + L-Tyrosine [extracellular space] <=> H+ [cytosol] + L-Tyrosine [cytosol]
   Genes: YP_001005043.1 or YP_001006039.1

69. Uracil transport in via proton symport (URAt2)
   H+ [extracellular space] + Uracil [extracellular space] => H+ [cytosol] + Uracil [cytosol]
   Genes: YP_001005457.1 or YP_001006199.1

70. Xanthine transport in via proton symport (XANt2)
   H+ [extracellular space] + Xanthine [extracellular space] => H+ [cytosol] + Xanthine [cytosol]
   Genes: YP_001004437.1

71. D-xylose transport via ABC system (XYLabc)
   ATP [cytosol] + H2O [cytosol] + D-Xylose [extracellular space] => ADP [cytosol] + H+ [cytosol] + Phosphate [cytosol] + D-Xylose [cytosol]
   Genes: YP_001004885.1 and YP_001006806.1 and YP_001006807.1

72. Zinc transport via ABC system (ZNabc), EC 3.6.3.5
   ATP [cytosol] + H2O [cytosol] + Zinc [extracellular space] => ADP [cytosol] + H+ [cytosol] + Phosphate [cytosol] + Zinc [cytosol]
   Genes: YP_001006665.1 or (YP_001007292.1 and YP_001007293.1 and YP_001007294.1)

73. Copper transport via ABC system (Cuabc), EC 3.6.3.4
   ATP [cytosol] + H2O [cytosol] + Cu2+ [extracellular space] => ADP [cytosol] + Cu2+ [cytosol] + H+ [cytosol] + Phosphate [cytosol]

74. Copper export via ATPase (Cut1), EC 3.6.3.4
   ATP [cytosol] + Cu2+ [cytosol] + H2O [cytosol] => ADP [cytosol] + H+ [cytosol] + Phosphate [cytosol] + Cu2+ [extracellular space]
   Genes: YP_001006071.1

75. Formate transport in via proton symport (FORt2)
   Formate [extracellular space] + H+ [extracellular space] => Formate [cytosol] + H+ [cytosol]
   Genes: YP_001007001.1

76. Formate transport via diffusion (FORti)
   Formate [cytosol] => Formate [extracellular space]
   Genes: YP_001007001.1

77. Nitrite transport in via proton symport, reversible (NO2t2r)
   H+ [extracellular space] + Nitrite [extracellular space] <=> H+ [cytosol] + Nitrite [cytosol]
   Genes: YP_001005077.1

78. Nitrate transport in via nitrite antiport (NO3t7)
   Nitrite [cytosol] + Nitrate [extracellular space] => Nitrate [cytosol] + Nitrite [extracellular space]
   Genes: YP_001005077.1